Latilactobacillus_fuchuensis_ELA214068_testmultiplegenomes (TheMEMOLab/SalmonMicrobialGenomeAtlas_SMGA): Arginine and proline metabolism
Organism: Latilactobacillus fuchuensis
5 reactions and 6 genes.

reaction | equation | compartment | EC | gene rule | PMID
Agmantine deiminase | agmatinium(2+) + Water => N-Carbamoylputrescine + Ammonium | cytosol | - | Latilactobacillus_fuchuensis_ELA214068__testmultiplegenomes.RAST.CDS.923 or Latilactobacillus_fuchuensis_ELA214068__testmultiplegenomes.RAST.CDS.925 | -
Carbamate kinase | ATP + Carbon dioxide + Ammonium <=> ADP + Carbamoyl phosphate + 2 proton | cytosol | 2.7.2.2 | Latilactobacillus_fuchuensis_ELA214068__testmultiplegenomes.RAST.CDS.924 | -
2-dehydro-3-deoxy-phosphogluconate aldolase | 4-hydroxy-2-oxoglutarate(2-) <=> glyoxylate + Pyruvate | cytosol | 4.1.3.16, 4.1.3.42 | Latilactobacillus_fuchuensis_ELA214068__testmultiplegenomes.RAST.CDS.1799 and Latilactobacillus_fuchuensis_ELA214068__testmultiplegenomes.RAST.CDS.1799 | -
methylthioadenosine nucleosidase | 5-Methylthioadenosine + Water => 5-Methylthio-D-ribose + Adenine | cytosol | 3.2.2.16, 3.2.2.9 | Latilactobacillus_fuchuensis_ELA214068__testmultiplegenomes.RAST.CDS.1826 and Latilactobacillus_fuchuensis_ELA214068__testmultiplegenomes.RAST.CDS.1826 | -
ornithine cyclodeaminase | Ornithine => Ammonium + L-proline | cytosol | 4.3.1.12 | Latilactobacillus_fuchuensis_ELA214068__testmultiplegenomes.RAST.CDS.1291 | -

Genes: Latilactobacillus_fuchuensis_ELA214068__testmultiplegenomes.RAST.CDS.923, Latilactobacillus_fuchuensis_ELA214068__testmultiplegenomes.RAST.CDS.925, Latilactobacillus_fuchuensis_ELA214068__testmultiplegenomes.RAST.CDS.924, Latilactobacillus_fuchuensis_ELA214068__testmultiplegenomes.RAST.CDS.1799, Latilactobacillus_fuchuensis_ELA214068__testmultiplegenomes.RAST.CDS.1826, Latilactobacillus_fuchuensis_ELA214068__testmultiplegenomes.RAST.CDS.1291